Glycerolipid metabolism in Saccharomyces cerevisiae S288C (part 1 of 2)
Subsystem of The Consensus Genome-Scale Metabolic Model of Yeast (hongzhonglu/digital_cell_course), a genome-scale metabolic model of Saccharomyces cerevisiae S288C. It holds 200 reactions and 27 genes.

1. alcohol dehydrogenase (glycerol, NADP) (r_0164), EC 1.1.1.-, 1.1.1.21
   D-glyceraldehyde + H+ + NADPH => glycerol + NADP(+)  (cytoplasm)
   Genes: YPR1 [YDR368W] or GRE3 [YHR104W]
   Evidence: PMID 12210903

2. glycerol dehydrogenase (NADP-dependent) (r_0487), EC 1.1.1.156
   glycerol + NADP(+) => glycerone + H+ + NADPH  (cytoplasm)
   Genes: GCY1 [YOR120W]
   Evidence: PMID 11113971

3. dihydroxyacetone kinase (r_0354), EC 2.7.1.28, 2.7.1.29
   ATP + glycerone => ADP + dihydroxyacetone phosphate + H+  (cytoplasm)
   Genes: DAK2 [YFL053W] or DAK1 [YML070W]

4. glycerol-3-phosphatase (r_0489), EC 3.1.3.21
   glycerol 3-phosphate + H2O => glycerol + phosphate  (cytoplasm)
   Genes: GPP2 [YER062C] or GPP1 [YIL053W]

5. glycerol-3-phosphate acyltransferase (16:0), ER membrane (r_2308), EC 2.3.1.15, 2.3.1.42
   2 H+ + palmitoyl-CoA + glycerol 3-phosphate => CoA + 1-acyl-sn-glycerol 3-phosphate (16:0)  (endoplasmic reticulum membrane)
   Genes: SCT1 [YBL011W] or GPT2 [YKR067W]
   Evidence: PMID 22345606
   Note: model.S(1281,1000) curated (PR #222)

6. 1-acyl-sn-glycerol-3-phosphate acyltransferase (1-16:0, 2-16:1), ER membrane (r_2332), EC 2.3.1.23, 2.3.1.51
   palmitoleoyl-CoA(4-) + 1-acyl-sn-glycerol 3-phosphate (16:0) => CoA + phosphatidate (1-16:0, 2-16:1)  (endoplasmic reticulum membrane)
   Genes: ALE1 [YOR175C]
   Evidence: PMID 22345606

7. PA phosphatase (1-16:0, 2-16:1), ER membrane (r_2344), EC 3.1.3.4
   H2O + phosphatidate (1-16:0, 2-16:1) => 2 H+ + phosphate + diglyceride (1-16:0, 2-16:1)  (endoplasmic reticulum membrane)
   Genes: PAH1 [YMR165C]
   Evidence: PMID 22345606
   Note: model.S(1281,1036) curated (PR #222)

8. diacylglycerol acyltransferase (1-16:0, 2-16:1, 3-16:0), ER membrane (r_2368), EC 2.3.1.20, 2.3.1.22, 2.3.1.26
   palmitoyl-CoA + diglyceride (1-16:0, 2-16:1) => CoA + triglyceride (1-16:0, 2-16:1, 3-16:0)  (endoplasmic reticulum membrane)
   Genes: ARE1 [YCR048W] or ARE2 [YNR019W] or DGA1 [YOR245C]
   Evidence: PMID 22345606

9. diacylglycerol acyltransferase (1-16:0, 2-16:1, 3-16:1), ER membrane (r_2376), EC 2.3.1.20, 2.3.1.22, 2.3.1.26
   palmitoleoyl-CoA(4-) + diglyceride (1-16:0, 2-16:1) => CoA + triglyceride (1-16:0, 2-16:1, 3-16:1)  (endoplasmic reticulum membrane)
   Genes: ARE1 [YCR048W] or ARE2 [YNR019W] or DGA1 [YOR245C]
   Evidence: PMID 22345606

10. diacylglycerol acyltransferase (1-16:0, 2-16:1, 3-18:0), ER membrane (r_2384), EC 2.3.1.20, 2.3.1.22, 2.3.1.26
   stearoyl-CoA + diglyceride (1-16:0, 2-16:1) => CoA + triglyceride (1-16:0, 2-16:1, 3-18:0)  (endoplasmic reticulum membrane)
   Genes: ARE1 [YCR048W] or ARE2 [YNR019W] or DGA1 [YOR245C]
   Evidence: PMID 22345606

11. diacylglycerol acyltransferase (1-16:0, 2-16:1, 3-18:1), ER membrane (r_2392), EC 2.3.1.20, 2.3.1.22, 2.3.1.26
   oleoyl-CoA + diglyceride (1-16:0, 2-16:1) => CoA + triglyceride (1-16:0, 2-16:1, 3-18:1)  (endoplasmic reticulum membrane)
   Genes: ARE1 [YCR048W] or ARE2 [YNR019W] or DGA1 [YOR245C]
   Evidence: PMID 22345606

12. 1-acyl-sn-glycerol-3-phosphate acyltransferase (1-16:0, 2-18:1), ER membrane (r_2333), EC 2.3.1.23, 2.3.1.51
   oleoyl-CoA + 1-acyl-sn-glycerol 3-phosphate (16:0) => CoA + phosphatidate (1-16:0, 2-18:1)  (endoplasmic reticulum membrane)
   Genes: SLC1 [YDL052C] or ALE1 [YOR175C]
   Evidence: PMID 22345606

13. PA phosphatase (1-16:0, 2-18:1), ER membrane (r_2345), EC 3.1.3.4
   H2O + phosphatidate (1-16:0, 2-18:1) => 2 H+ + phosphate + diglyceride (1-16:0, 2-18:1)  (endoplasmic reticulum membrane)
   Genes: PAH1 [YMR165C]
   Evidence: PMID 22345606
   Note: model.S(1281,1037) curated (PR #222)

14. diacylglycerol acyltransferase (1-16:0, 2-18:1, 3-16:0), ER membrane (r_2369), EC 2.3.1.20, 2.3.1.22, 2.3.1.26
   palmitoyl-CoA + diglyceride (1-16:0, 2-18:1) => CoA + triglyceride (1-16:0, 2-18:1, 3-16:0)  (endoplasmic reticulum membrane)
   Genes: ARE1 [YCR048W] or ARE2 [YNR019W] or DGA1 [YOR245C]
   Evidence: PMID 22345606

15. diacylglycerol acyltransferase (1-16:0, 2-18:1, 3-16:1), ER membrane (r_2377), EC 2.3.1.20, 2.3.1.22, 2.3.1.26
   palmitoleoyl-CoA(4-) + diglyceride (1-16:0, 2-18:1) => CoA + triglyceride (1-16:0, 2-18:1, 3-16:1)  (endoplasmic reticulum membrane)
   Genes: ARE1 [YCR048W] or ARE2 [YNR019W] or DGA1 [YOR245C]
   Evidence: PMID 22345606

16. diacylglycerol acyltransferase (1-16:0, 2-18:1, 3-18:0), ER membrane (r_2385), EC 2.3.1.20, 2.3.1.22, 2.3.1.26
   stearoyl-CoA + diglyceride (1-16:0, 2-18:1) => CoA + triglyceride (1-16:0, 2-18:1, 3-18:0)  (endoplasmic reticulum membrane)
   Genes: ARE1 [YCR048W] or ARE2 [YNR019W] or DGA1 [YOR245C]
   Evidence: PMID 22345606

17. diacylglycerol acyltransferase (1-16:0, 2-18:1, 3-18:1), ER membrane (r_2393), EC 2.3.1.20, 2.3.1.22, 2.3.1.26
   oleoyl-CoA + diglyceride (1-16:0, 2-18:1) => CoA + triglyceride (1-16:0, 2-18:1, 3-18:1)  (endoplasmic reticulum membrane)
   Genes: ARE1 [YCR048W] or ARE2 [YNR019W] or DGA1 [YOR245C]
   Evidence: PMID 22345606

18. glycerol-3-phosphate acyltransferase (16:1), ER membrane (r_2309), EC 2.3.1.15, 2.3.1.42
   2 H+ + palmitoleoyl-CoA(4-) + glycerol 3-phosphate => CoA + 1-acyl-sn-glycerol 3-phosphate (16:1)  (endoplasmic reticulum membrane)
   Genes: SCT1 [YBL011W] or GPT2 [YKR067W]
   Evidence: PMID 22345606
   Note: model.S(1281,1001) curated (PR #222)

19. 1-acyl-sn-glycerol-3-phosphate acyltransferase (1-16:1, 2-16:1), ER membrane (r_2334), EC 2.3.1.23, 2.3.1.51
   palmitoleoyl-CoA(4-) + 1-acyl-sn-glycerol 3-phosphate (16:1) => CoA + phosphatidate (1-16:1, 2-16:1)  (endoplasmic reticulum membrane)
   Genes: ALE1 [YOR175C]
   Evidence: PMID 22345606

20. PA phosphatase (1-16:1, 2-16:1), ER membrane (r_2346), EC 3.1.3.4
   H2O + phosphatidate (1-16:1, 2-16:1) => 2 H+ + phosphate + diglyceride (1-16:1, 2-16:1)  (endoplasmic reticulum membrane)
   Genes: PAH1 [YMR165C]
   Evidence: PMID 22345606
   Note: model.S(1281,1038) curated (PR #222)

21. diacylglycerol acyltransferase (1-16:1, 2-16:1, 3-16:0), ER membrane (r_2370), EC 2.3.1.20, 2.3.1.22, 2.3.1.26
   palmitoyl-CoA + diglyceride (1-16:1, 2-16:1) => CoA + triglyceride (1-16:1, 2-16:1, 3-16:0)  (endoplasmic reticulum membrane)
   Genes: ARE1 [YCR048W] or ARE2 [YNR019W] or DGA1 [YOR245C]
   Evidence: PMID 22345606

22. diacylglycerol acyltransferase (1-16:1, 2-16:1, 3-16:1), ER membrane (r_2378), EC 2.3.1.20, 2.3.1.22, 2.3.1.26
   palmitoleoyl-CoA(4-) + diglyceride (1-16:1, 2-16:1) => CoA + triglyceride (1-16:1, 2-16:1, 3-16:1)  (endoplasmic reticulum membrane)
   Genes: ARE1 [YCR048W] or ARE2 [YNR019W] or DGA1 [YOR245C]
   Evidence: PMID 22345606

23. diacylglycerol acyltransferase (1-16:1, 2-16:1, 3-18:0), ER membrane (r_2386), EC 2.3.1.20, 2.3.1.22, 2.3.1.26
   stearoyl-CoA + diglyceride (1-16:1, 2-16:1) => CoA + triglyceride (1-16:1, 2-16:1, 3-18:0)  (endoplasmic reticulum membrane)
   Genes: ARE1 [YCR048W] or ARE2 [YNR019W] or DGA1 [YOR245C]
   Evidence: PMID 22345606

24. diacylglycerol acyltransferase (1-16:1, 2-16:1, 3-18:1), ER membrane (r_2394), EC 2.3.1.20, 2.3.1.22, 2.3.1.26
   oleoyl-CoA + diglyceride (1-16:1, 2-16:1) => CoA + triglyceride (1-16:1, 2-16:1, 3-18:1)  (endoplasmic reticulum membrane)
   Genes: ARE1 [YCR048W] or ARE2 [YNR019W] or DGA1 [YOR245C]
   Evidence: PMID 22345606

25. 1-acyl-sn-glycerol-3-phosphate acyltransferase (1-16:1, 2-18:1), ER membrane (r_2335), EC 2.3.1.23, 2.3.1.51
   oleoyl-CoA + 1-acyl-sn-glycerol 3-phosphate (16:1) => CoA + phosphatidate (1-16:1, 2-18:1)  (endoplasmic reticulum membrane)
   Genes: SLC1 [YDL052C] or ALE1 [YOR175C]
   Evidence: PMID 22345606

26. PA phosphatase (1-16:1, 2-18:1), ER membrane (r_2347), EC 3.1.3.4
   H2O + phosphatidate (1-16:1, 2-18:1) => 2 H+ + phosphate + diglyceride (1-16:1, 2-18:1)  (endoplasmic reticulum membrane)
   Genes: PAH1 [YMR165C]
   Evidence: PMID 22345606
   Note: model.S(1281,1039) curated (PR #222)

27. diacylglycerol acyltransferase (1-16:1, 2-18:1, 3-16:0), ER membrane (r_2371), EC 2.3.1.20, 2.3.1.22, 2.3.1.26
   palmitoyl-CoA + diglyceride (1-16:1, 2-18:1) => CoA + triglyceride (1-16:1, 2-18:1, 3-16:0)  (endoplasmic reticulum membrane)
   Genes: ARE1 [YCR048W] or ARE2 [YNR019W] or DGA1 [YOR245C]
   Evidence: PMID 22345606

28. diacylglycerol acyltransferase (1-16:1, 2-18:1, 3-16:1), ER membrane (r_2379), EC 2.3.1.20, 2.3.1.22, 2.3.1.26
   palmitoleoyl-CoA(4-) + diglyceride (1-16:1, 2-18:1) => CoA + triglyceride (1-16:1, 2-18:1, 3-16:1)  (endoplasmic reticulum membrane)
   Genes: ARE1 [YCR048W] or ARE2 [YNR019W] or DGA1 [YOR245C]
   Evidence: PMID 22345606

29. diacylglycerol acyltransferase (1-16:1, 2-18:1, 3-18:0), ER membrane (r_2387), EC 2.3.1.20, 2.3.1.22, 2.3.1.26
   stearoyl-CoA + diglyceride (1-16:1, 2-18:1) => CoA + triglyceride (1-16:1, 2-18:1, 3-18:0)  (endoplasmic reticulum membrane)
   Genes: ARE1 [YCR048W] or ARE2 [YNR019W] or DGA1 [YOR245C]
   Evidence: PMID 22345606

30. diacylglycerol acyltransferase (1-16:1, 2-18:1, 3-18:1), ER membrane (r_2395), EC 2.3.1.20, 2.3.1.22, 2.3.1.26
   oleoyl-CoA + diglyceride (1-16:1, 2-18:1) => CoA + triglyceride (1-16:1, 2-18:1, 3-18:1)  (endoplasmic reticulum membrane)
   Genes: ARE1 [YCR048W] or ARE2 [YNR019W] or DGA1 [YOR245C]
   Evidence: PMID 22345606

31. glycerol-3-phosphate acyltransferase (18:0), ER membrane (r_2310), EC 2.3.1.15, 2.3.1.42
   2 H+ + stearoyl-CoA + glycerol 3-phosphate => CoA + 1-acyl-sn-glycerol 3-phosphate (18:0)  (endoplasmic reticulum membrane)
   Genes: GPT2 [YKR067W]
   Evidence: PMID 22345606
   Note: model.S(1281,1002) curated (PR #222)

32. 1-acyl-sn-glycerol-3-phosphate acyltransferase (1-18:0, 2-16:1), ER membrane (r_2336), EC 2.3.1.23, 2.3.1.51
   palmitoleoyl-CoA(4-) + 1-acyl-sn-glycerol 3-phosphate (18:0) => CoA + phosphatidate (1-18:0, 2-16:1)  (endoplasmic reticulum membrane)
   Genes: ALE1 [YOR175C]
   Evidence: PMID 22345606

33. PA phosphatase (1-18:0, 2-16:1), ER membrane (r_2348), EC 3.1.3.4
   H2O + phosphatidate (1-18:0, 2-16:1) => 2 H+ + phosphate + diglyceride (1-18:0, 2-16:1)  (endoplasmic reticulum membrane)
   Genes: PAH1 [YMR165C]
   Evidence: PMID 22345606
   Note: model.S(1281,1040) curated (PR #222)

34. diacylglycerol acyltransferase (1-18:0, 2-16:1, 3-16:0), ER membrane (r_2372), EC 2.3.1.20, 2.3.1.22, 2.3.1.26
   palmitoyl-CoA + diglyceride (1-18:0, 2-16:1) => CoA + triglyceride (1-18:0, 2-16:1, 3-16:0)  (endoplasmic reticulum membrane)
   Genes: ARE1 [YCR048W] or ARE2 [YNR019W] or DGA1 [YOR245C]
   Evidence: PMID 22345606

35. diacylglycerol acyltransferase (1-18:0, 2-16:1, 3-16:1), ER membrane (r_2380), EC 2.3.1.20, 2.3.1.22, 2.3.1.26
   palmitoleoyl-CoA(4-) + diglyceride (1-18:0, 2-16:1) => CoA + triglyceride (1-18:0, 2-16:1, 3-16:1)  (endoplasmic reticulum membrane)
   Genes: ARE1 [YCR048W] or ARE2 [YNR019W] or DGA1 [YOR245C]
   Evidence: PMID 22345606

36. diacylglycerol acyltransferase (1-18:0, 2-16:1, 3-18:0), ER membrane (r_2388), EC 2.3.1.20, 2.3.1.22, 2.3.1.26
   stearoyl-CoA + diglyceride (1-18:0, 2-16:1) => CoA + triglyceride (1-18:0, 2-16:1, 3-18:0)  (endoplasmic reticulum membrane)
   Genes: ARE1 [YCR048W] or ARE2 [YNR019W] or DGA1 [YOR245C]
   Evidence: PMID 22345606

37. diacylglycerol acyltransferase (1-18:0, 2-16:1, 3-18:1), ER membrane (r_2396), EC 2.3.1.20, 2.3.1.22, 2.3.1.26
   oleoyl-CoA + diglyceride (1-18:0, 2-16:1) => CoA + triglyceride (1-18:0, 2-16:1, 3-18:1)  (endoplasmic reticulum membrane)
   Genes: ARE1 [YCR048W] or ARE2 [YNR019W] or DGA1 [YOR245C]
   Evidence: PMID 22345606

38. 1-acyl-sn-glycerol-3-phosphate acyltransferase (1-18:0, 2-18:1), ER membrane (r_2337), EC 2.3.1.23, 2.3.1.51
   oleoyl-CoA + 1-acyl-sn-glycerol 3-phosphate (18:0) => CoA + phosphatidate (1-18:0, 2-18:1)  (endoplasmic reticulum membrane)
   Genes: SLC1 [YDL052C] or ALE1 [YOR175C]
   Evidence: PMID 22345606

39. PA phosphatase (1-18:0, 2-18:1), ER membrane (r_2349), EC 3.1.3.4
   H2O + phosphatidate (1-18:0, 2-18:1) => 2 H+ + phosphate + diglyceride (1-18:0, 2-18:1)  (endoplasmic reticulum membrane)
   Genes: PAH1 [YMR165C]
   Evidence: PMID 22345606
   Note: model.S(1281,1041) curated (PR #222)

40. diacylglycerol acyltransferase (1-18:0, 2-18:1, 3-16:0), ER membrane (r_2373), EC 2.3.1.20, 2.3.1.22, 2.3.1.26
   palmitoyl-CoA + diglyceride (1-18:0, 2-18:1) => CoA + triglyceride (1-18:0, 2-18:1, 3-16:0)  (endoplasmic reticulum membrane)
   Genes: ARE1 [YCR048W] or ARE2 [YNR019W] or DGA1 [YOR245C]
   Evidence: PMID 22345606

41. diacylglycerol acyltransferase (1-18:0, 2-18:1, 3-16:1), ER membrane (r_2381), EC 2.3.1.20, 2.3.1.22, 2.3.1.26
   palmitoleoyl-CoA(4-) + diglyceride (1-18:0, 2-18:1) => CoA + triglyceride (1-18:0, 2-18:1, 3-16:1)  (endoplasmic reticulum membrane)
   Genes: ARE1 [YCR048W] or ARE2 [YNR019W] or DGA1 [YOR245C]
   Evidence: PMID 22345606

42. diacylglycerol acyltransferase (1-18:0, 2-18:1, 3-18:0), ER membrane (r_2389), EC 2.3.1.20, 2.3.1.22, 2.3.1.26
   stearoyl-CoA + diglyceride (1-18:0, 2-18:1) => CoA + triglyceride (1-18:0, 2-18:1, 3-18:0)  (endoplasmic reticulum membrane)
   Genes: ARE1 [YCR048W] or ARE2 [YNR019W] or DGA1 [YOR245C]
   Evidence: PMID 22345606

43. diacylglycerol acyltransferase (1-18:0, 2-18:1, 3-18:1), ER membrane (r_2397), EC 2.3.1.20, 2.3.1.22, 2.3.1.26
   oleoyl-CoA + diglyceride (1-18:0, 2-18:1) => CoA + triglyceride (1-18:0, 2-18:1, 3-18:1)  (endoplasmic reticulum membrane)
   Genes: ARE1 [YCR048W] or ARE2 [YNR019W] or DGA1 [YOR245C]
   Evidence: PMID 22345606

44. glycerol-3-phosphate acyltransferase (18:1), ER membrane (r_2311), EC 2.3.1.15, 2.3.1.42
   2 H+ + oleoyl-CoA + glycerol 3-phosphate => CoA + 1-acyl-sn-glycerol 3-phosphate (18:1)  (endoplasmic reticulum membrane)
   Genes: GPT2 [YKR067W]
   Evidence: PMID 22345606
   Note: model.S(1281,1003) curated (PR #222)

45. 1-acyl-sn-glycerol-3-phosphate acyltransferase (1-18:1, 2-16:1), ER membrane (r_2338), EC 2.3.1.23, 2.3.1.51
   palmitoleoyl-CoA(4-) + 1-acyl-sn-glycerol 3-phosphate (18:1) => CoA + phosphatidate (1-18:1, 2-16:1)  (endoplasmic reticulum membrane)
   Genes: ALE1 [YOR175C]
   Evidence: PMID 22345606

46. PA phosphatase (1-18:1, 2-16:1), ER membrane (r_2350), EC 3.1.3.4
   H2O + phosphatidate (1-18:1, 2-16:1) => 2 H+ + phosphate + diglyceride (1-18:1, 2-16:1)  (endoplasmic reticulum membrane)
   Genes: PAH1 [YMR165C]
   Evidence: PMID 22345606
   Note: model.S(1281,1042) curated (PR #222)

47. diacylglycerol acyltransferase (1-18:1, 2-16:1, 3-16:0), ER membrane (r_2374), EC 2.3.1.20, 2.3.1.22, 2.3.1.26
   palmitoyl-CoA + diglyceride (1-18:1, 2-16:1) => CoA + triglyceride (1-18:1, 2-16:1, 3-16:0)  (endoplasmic reticulum membrane)
   Genes: ARE1 [YCR048W] or ARE2 [YNR019W] or DGA1 [YOR245C]
   Evidence: PMID 22345606

48. diacylglycerol acyltransferase (1-18:1, 2-16:1, 3-16:1), ER membrane (r_2382), EC 2.3.1.20, 2.3.1.22, 2.3.1.26
   palmitoleoyl-CoA(4-) + diglyceride (1-18:1, 2-16:1) => CoA + triglyceride (1-18:1, 2-16:1, 3-16:1)  (endoplasmic reticulum membrane)
   Genes: ARE1 [YCR048W] or ARE2 [YNR019W] or DGA1 [YOR245C]
   Evidence: PMID 22345606

49. diacylglycerol acyltransferase (1-18:1, 2-16:1, 3-18:0), ER membrane (r_2390), EC 2.3.1.20, 2.3.1.22, 2.3.1.26
   stearoyl-CoA + diglyceride (1-18:1, 2-16:1) => CoA + triglyceride (1-18:1, 2-16:1, 3-18:0)  (endoplasmic reticulum membrane)
   Genes: ARE1 [YCR048W] or ARE2 [YNR019W] or DGA1 [YOR245C]
   Evidence: PMID 22345606

50. diacylglycerol acyltransferase (1-18:1, 2-16:1, 3-18:1), ER membrane (r_2398), EC 2.3.1.20, 2.3.1.22, 2.3.1.26
   oleoyl-CoA + diglyceride (1-18:1, 2-16:1) => CoA + triglyceride (1-18:1, 2-16:1, 3-18:1)  (endoplasmic reticulum membrane)
   Genes: ARE1 [YCR048W] or ARE2 [YNR019W] or DGA1 [YOR245C]
   Evidence: PMID 22345606

51. 1-acyl-sn-glycerol-3-phosphate acyltransferase (1-18:1, 2-18:1), ER membrane (r_2339), EC 2.3.1.23, 2.3.1.51
   oleoyl-CoA + 1-acyl-sn-glycerol 3-phosphate (18:1) => CoA + phosphatidate (1-18:1, 2-18:1)  (endoplasmic reticulum membrane)
   Genes: SLC1 [YDL052C] or ALE1 [YOR175C]
   Evidence: PMID 22345606

52. PA phosphatase (1-18:1, 2-18:1), ER membrane (r_2351), EC 3.1.3.4
   H2O + phosphatidate (1-18:1, 2-18:1) => 2 H+ + phosphate + diglyceride (1-18:1, 2-18:1)  (endoplasmic reticulum membrane)
   Genes: PAH1 [YMR165C]
   Evidence: PMID 22345606
   Note: model.S(1281,1043) curated (PR #222)

53. diacylglycerol acyltransferase (1-18:1, 2-18:1, 3-16:0), ER membrane (r_2375), EC 2.3.1.20, 2.3.1.22, 2.3.1.26
   palmitoyl-CoA + diglyceride (1-18:1, 2-18:1) => CoA + triglyceride (1-18:1, 2-18:1, 3-16:0)  (endoplasmic reticulum membrane)
   Genes: ARE1 [YCR048W] or ARE2 [YNR019W] or DGA1 [YOR245C]
   Evidence: PMID 22345606

54. diacylglycerol acyltransferase (1-18:1, 2-18:1, 3-16:1), ER membrane (r_2383), EC 2.3.1.20, 2.3.1.22, 2.3.1.26
   palmitoleoyl-CoA(4-) + diglyceride (1-18:1, 2-18:1) => CoA + triglyceride (1-18:1, 2-18:1, 3-16:1)  (endoplasmic reticulum membrane)
   Genes: ARE1 [YCR048W] or ARE2 [YNR019W] or DGA1 [YOR245C]
   Evidence: PMID 22345606

55. diacylglycerol acyltransferase (1-18:1, 2-18:1, 3-18:0), ER membrane (r_2391), EC 2.3.1.20, 2.3.1.22, 2.3.1.26
   stearoyl-CoA + diglyceride (1-18:1, 2-18:1) => CoA + triglyceride (1-18:1, 2-18:1, 3-18:0)  (endoplasmic reticulum membrane)
   Genes: ARE1 [YCR048W] or ARE2 [YNR019W] or DGA1 [YOR245C]
   Evidence: PMID 22345606

56. diacylglycerol acyltransferase (1-18:1, 2-18:1, 3-18:1), ER membrane (r_2399), EC 2.3.1.20, 2.3.1.22, 2.3.1.26
   oleoyl-CoA + diglyceride (1-18:1, 2-18:1) => CoA + triglyceride (1-18:1, 2-18:1, 3-18:1)  (endoplasmic reticulum membrane)
   Genes: ARE1 [YCR048W] or ARE2 [YNR019W] or DGA1 [YOR245C]
   Evidence: PMID 22345606

57. dihydroxyacetone phosphate acyltransferase (16:0), ER membrane (r_2312), EC 2.3.1.15, 2.3.1.42
   2 H+ + palmitoyl-CoA + dihydroxyacetone phosphate => CoA + acylglycerone phosphate (16:0)  (endoplasmic reticulum membrane)
   Genes: SCT1 [YBL011W] or GPT2 [YKR067W]
   Evidence: PMID 22345606
   Note: model.S(1281,1004) curated (PR #222)

58. dihydroxyacetone phosphate acyltransferase (16:1), ER membrane (r_2313), EC 2.3.1.15, 2.3.1.42
   2 H+ + palmitoleoyl-CoA(4-) + dihydroxyacetone phosphate => CoA + acylglycerone phosphate (16:1)  (endoplasmic reticulum membrane)
   Genes: SCT1 [YBL011W] or GPT2 [YKR067W]
   Evidence: PMID 22345606
   Note: model.S(1281,1005) curated (PR #222)

59. dihydroxyacetone phosphate acyltransferase (18:0), ER membrane (r_2314), EC 2.3.1.15, 2.3.1.42
   2 H+ + stearoyl-CoA + dihydroxyacetone phosphate => CoA + acylglycerone phosphate (18:0)  (endoplasmic reticulum membrane)
   Genes: GPT2 [YKR067W]
   Evidence: PMID 22345606
   Note: model.S(1281,1006) curated (PR #222)

60. dihydroxyacetone phosphate acyltransferase (18:1), ER membrane (r_2315), EC 2.3.1.15, 2.3.1.42
   2 H+ + oleoyl-CoA + dihydroxyacetone phosphate => CoA + acylglycerone phosphate (18:1)  (endoplasmic reticulum membrane)
   Genes: GPT2 [YKR067W]
   Evidence: PMID 22345606
   Note: model.S(1281,1007) curated (PR #222)

61. glycerol-3-phosphate acyltransferase (16:0), lipid particle (r_2316), EC 2.3.1.15, 2.3.1.42
   glycerol 3-phosphate [lipid particle] + 2 H+ [endoplasmic reticulum membrane] + palmitoyl-CoA [lipid particle] => CoA [lipid particle] + 1-acyl-sn-glycerol 3-phosphate (16:0) [lipid particle]
   Genes: GPT2 [YKR067W]
   Evidence: PMID 22345606
   Note: model.S(1281,1008) curated (PR #222)

62. 1-acyl-sn-glycerol-3-phosphate acyltransferase (1-16:0, 2-18:1), lipid particle (r_2340), EC 2.3.1.51, 3.1.1.3
   oleoyl-CoA + 1-acyl-sn-glycerol 3-phosphate (16:0) => CoA + phosphatidate (1-16:0, 2-18:1)  (lipid particle)
   Genes: SLC1 [YDL052C] or TGL4 [YKR089C] or TGL5 [YOR081C]
   Evidence: PMID 22345606

63. glycerol-3-phosphate acyltransferase (16:1), lipid particle (r_2317), EC 2.3.1.15, 2.3.1.42
   glycerol 3-phosphate [lipid particle] + 2 H+ [endoplasmic reticulum membrane] + palmitoleoyl-CoA(4-) [lipid particle] => CoA [lipid particle] + 1-acyl-sn-glycerol 3-phosphate (16:1) [lipid particle]
   Genes: GPT2 [YKR067W]
   Evidence: PMID 22345606
   Note: model.S(1281,1009) curated (PR #222)

64. 1-acyl-sn-glycerol-3-phosphate acyltransferase (1-16:1, 2-18:1), lipid particle (r_2341), EC 2.3.1.51, 3.1.1.3
   oleoyl-CoA + 1-acyl-sn-glycerol 3-phosphate (16:1) => CoA + phosphatidate (1-16:1, 2-18:1)  (lipid particle)
   Genes: SLC1 [YDL052C] or TGL4 [YKR089C] or TGL5 [YOR081C]
   Evidence: PMID 22345606

65. glycerol-3-phosphate acyltransferase (18:0), lipid particle (r_2318), EC 2.3.1.15, 2.3.1.42
   glycerol 3-phosphate [lipid particle] + 2 H+ [endoplasmic reticulum membrane] + stearoyl-CoA [lipid particle] => CoA [lipid particle] + 1-acyl-sn-glycerol 3-phosphate (18:0) [lipid particle]
   Genes: GPT2 [YKR067W]
   Evidence: PMID 22345606
   Note: model.S(1281,1010) curated (PR #222)

66. 1-acyl-sn-glycerol-3-phosphate acyltransferase (1-18:0, 2-18:1), lipid particle (r_2342), EC 2.3.1.51, 3.1.1.3
   oleoyl-CoA + 1-acyl-sn-glycerol 3-phosphate (18:0) => CoA + phosphatidate (1-18:0, 2-18:1)  (lipid particle)
   Genes: SLC1 [YDL052C] or TGL4 [YKR089C] or TGL5 [YOR081C]
   Evidence: PMID 22345606

67. glycerol-3-phosphate acyltransferase (18:1), lipid particle (r_2319), EC 2.3.1.15, 2.3.1.42
   glycerol 3-phosphate [lipid particle] + 2 H+ [endoplasmic reticulum membrane] + oleoyl-CoA [lipid particle] => CoA [lipid particle] + 1-acyl-sn-glycerol 3-phosphate (18:1) [lipid particle]
   Genes: GPT2 [YKR067W]
   Evidence: PMID 22345606
   Note: model.S(1281,1011) curated (PR #222)

68. 1-acyl-sn-glycerol-3-phosphate acyltransferase (1-18:1, 2-18:1), lipid particle (r_2343), EC 2.3.1.51, 3.1.1.3
   oleoyl-CoA + 1-acyl-sn-glycerol 3-phosphate (18:1) => CoA + phosphatidate (1-18:1, 2-18:1)  (lipid particle)
   Genes: SLC1 [YDL052C] or TGL4 [YKR089C] or TGL5 [YOR081C]
   Evidence: PMID 22345606

69. dihydroxyacetone phosphate acyltransferase (16:0), lipid particle (r_2320), EC 2.3.1.15, 2.3.1.42
   dihydroxyacetone phosphate + 2 H+ + palmitoyl-CoA => CoA + acylglycerone phosphate (16:0)  (lipid particle)
   Genes: GPT2 [YKR067W]
   Evidence: PMID 22345606
   Note: model.S(605,1012) curated (PR #222)

70. dihydroxyacetone phosphate acyltransferase (16:1), lipid particle (r_2321), EC 2.3.1.15, 2.3.1.42
   dihydroxyacetone phosphate + 2 H+ + palmitoleoyl-CoA(4-) => CoA + acylglycerone phosphate (16:1)  (lipid particle)
   Genes: GPT2 [YKR067W]
   Evidence: PMID 22345606
   Note: model.S(605,1013) curated (PR #222)

71. dihydroxyacetone phosphate acyltransferase (18:0), lipid particle (r_2322), EC 2.3.1.15, 2.3.1.42
   dihydroxyacetone phosphate + 2 H+ + stearoyl-CoA => CoA + acylglycerone phosphate (18:0)  (lipid particle)
   Genes: GPT2 [YKR067W]
   Evidence: PMID 22345606
   Note: model.S(605,1014) curated (PR #222)

72. dihydroxyacetone phosphate acyltransferase (18:1), lipid particle (r_2323), EC 2.3.1.15, 2.3.1.42
   dihydroxyacetone phosphate + 2 H+ + oleoyl-CoA => CoA + acylglycerone phosphate (18:1)  (lipid particle)
   Genes: GPT2 [YKR067W]
   Evidence: PMID 22345606
   Note: model.S(605,1015) curated (PR #222)

73. lysoPA phosphatase (16:0), cytoplasm (r_3240)
   H2O + 1-acyl-sn-glycerol 3-phosphate (16:0) => 2 H+ + phosphate + 1-monoglyceride (16:0)  (cytoplasm)
   Genes: PHM8 [YER037W]
   Evidence: PMID 22345606
   Note: model.S(601,1914) curated (PR #222)

74. lysoPA phosphatase (16:1), cytoplasm (r_3241)
   H2O + 1-acyl-sn-glycerol 3-phosphate (16:1) => 2 H+ + phosphate + 1-monoglyceride (16:1)  (cytoplasm)
   Genes: PHM8 [YER037W]
   Evidence: PMID 22345606
   Note: model.S(601,1915) curated (PR #222)

75. lysoPA phosphatase (18:0), cytoplasm (r_3242)
   H2O + 1-acyl-sn-glycerol 3-phosphate (18:0) => 2 H+ + phosphate + 1-monoglyceride (18:0)  (cytoplasm)
   Genes: PHM8 [YER037W]
   Evidence: PMID 22345606
   Note: model.S(601,1916) curated (PR #222)

76. lysoPA phosphatase (18:1), cytoplasm (r_3243)
   H2O + 1-acyl-sn-glycerol 3-phosphate (18:1) => 2 H+ + phosphate + 1-monoglyceride (18:1)  (cytoplasm)
   Genes: PHM8 [YER037W]
   Evidence: PMID 22345606
   Note: model.S(601,1917) curated (PR #222)

77. lysoPA phosphatase (16:0), vacuolar membrane (r_3244), EC 3.1.3.4, 3.1.3.81
   H2O + 1-acyl-sn-glycerol 3-phosphate (16:0) => phosphate + 2 H+ + 1-monoglyceride (16:0)  (vacuolar membrane)
   Genes: DPP1 [YDR284C]
   Evidence: PMID 22345606
   Note: model.S(1658,1918) curated (PR #222)

78. lysoPA phosphatase (16:1), vacuolar membrane (r_3245), EC 3.1.3.4, 3.1.3.81
   H2O + 1-acyl-sn-glycerol 3-phosphate (16:1) => phosphate + 2 H+ + 1-monoglyceride (16:1)  (vacuolar membrane)
   Genes: DPP1 [YDR284C]
   Evidence: PMID 22345606
   Note: model.S(1658,1919) curated (PR #222)

79. lysoPA phosphatase (18:0), vacuolar membrane (r_3246), EC 3.1.3.4, 3.1.3.81
   H2O + 1-acyl-sn-glycerol 3-phosphate (18:0) => phosphate + 2 H+ + 1-monoglyceride (18:0)  (vacuolar membrane)
   Genes: DPP1 [YDR284C]
   Evidence: PMID 22345606
   Note: model.S(1658,1920) curated (PR #222)

80. lysoPA phosphatase (18:1), vacuolar membrane (r_3247), EC 3.1.3.4, 3.1.3.81
   H2O + 1-acyl-sn-glycerol 3-phosphate (18:1) => phosphate + 2 H+ + 1-monoglyceride (18:1)  (vacuolar membrane)
   Genes: DPP1 [YDR284C]
   Evidence: PMID 22345606
   Note: model.S(1658,1921) curated (PR #222)

81. DAG lipase (1-16:0, 2-18:1), mitochondrion (r_3304), EC 3.1.1.3
   H2O + diglyceride (1-16:0, 2-18:1) => H+ + 1-monoglyceride (16:0) + oleate  (mitochondrion)
   Genes: TGL2 [YDR058C]
   Evidence: PMID 22345606

82. DAG lipase (1-16:1, 2-18:1), mitochondrion (r_3305), EC 3.1.1.3
   H2O + diglyceride (1-16:1, 2-18:1) => H+ + oleate + 1-monoglyceride (16:1)  (mitochondrion)
   Genes: TGL2 [YDR058C]
   Evidence: PMID 22345606

83. DAG lipase (1-18:0, 2-18:1), mitochondrion (r_3306), EC 3.1.1.3
   H2O + diglyceride (1-18:0, 2-18:1) => H+ + oleate + 1-monoglyceride (18:0)  (mitochondrion)
   Genes: TGL2 [YDR058C]
   Evidence: PMID 22345606

84. DAG lipase (1-18:1, 2-18:1), mitochondrion (r_3307), EC 3.1.1.3
   H2O + diglyceride (1-18:1, 2-18:1) => H+ + oleate + 1-monoglyceride (18:1)  (mitochondrion)
   Genes: TGL2 [YDR058C]
   Evidence: PMID 22345606

85. lysoPE (1-16:0) oleoyl-CoA acyltransferase, lipid particle (r_3312), EC 3.1.1.3
   oleoyl-CoA + 1-acylglycerophosphoethanolamine (16:0) => CoA + phosphatidylethanolamine (1-16:0, 2-18:1)  (lipid particle)
   Genes: TGL3 [YMR313C]
   Evidence: PMID 20016004

86. lysoPE (1-16:1) oleoyl-CoA acyltransferase, lipid particle (r_3313), EC 3.1.1.3
   oleoyl-CoA + 1-acylglycerophosphoethanolamine (16:1) => CoA + phosphatidylethanolamine (1-16:1, 2-18:1)  (lipid particle)
   Genes: TGL3 [YMR313C]
   Evidence: PMID 20016004

87. lysoPE (1-18:0) oleoyl-CoA acyltransferase, lipid particle (r_3314), EC 3.1.1.3
   oleoyl-CoA + 1-acylglycerophosphoethanolamine (18:0) => CoA + phosphatidylethanolamine (1-18:0, 2-18:1)  (lipid particle)
   Genes: TGL3 [YMR313C]
   Evidence: PMID 20016004

88. lysoPE (1-18:1) oleoyl-CoA acyltransferase, lipid particle (r_3315), EC 3.1.1.3
   oleoyl-CoA + 1-acylglycerophosphoethanolamine (18:1) => CoA + phosphatidylethanolamine (1-18:1, 2-18:1)  (lipid particle)
   Genes: TGL3 [YMR313C]
   Evidence: PMID 20016004

89. PA kinase (1-16:0, 2-16:1), Golgi membrane (r_3332)
   phosphatidate (1-16:0, 2-16:1) + H+ + ATP <=> ADP + 1,2-diacylglycerol 3-diphosphate (1-16:0, 2-16:1)  (Golgi membrane)
   Note: model.S(1640,2934) curated (PR #222)

90. PA kinase (1-16:1, 2-16:1), Golgi membrane (r_3333)
   phosphatidate (1-16:1, 2-16:1) + H+ + ATP <=> ADP + 1,2-diacylglycerol 3-diphosphate (1-16:1, 2-16:1)  (Golgi membrane)
   Note: model.S(1640,2935) curated (PR #222)

91. PA kinase (1-18:0, 2-16:1), Golgi membrane (r_3334)
   phosphatidate (1-18:0, 2-16:1) + H+ + ATP <=> ADP + 1,2-diacylglycerol 3-diphosphate (1-18:0, 2-16:1)  (Golgi membrane)
   Note: model.S(1640,2936) curated (PR #222)

92. PA kinase (1-18:1, 2-16:1), Golgi membrane (r_3335)
   phosphatidate (1-18:1, 2-16:1) + H+ + ATP <=> ADP + 1,2-diacylglycerol 3-diphosphate (1-18:1, 2-16:1)  (Golgi membrane)
   Note: model.S(1640,2937) curated (PR #222)

93. PA kinase (1-16:0, 2-18:1), Golgi membrane (r_3336)
   phosphatidate (1-16:0, 2-18:1) + H+ + ATP <=> ADP + 1,2-diacylglycerol 3-diphosphate (1-16:0, 2-18:1)  (Golgi membrane)
   Note: model.S(1640,2938) curated (PR #222)

94. PA kinase (1-16:1, 2-18:1), Golgi membrane (r_3337)
   phosphatidate (1-16:1, 2-18:1) + H+ + ATP <=> ADP + 1,2-diacylglycerol 3-diphosphate (1-16:1, 2-18:1)  (Golgi membrane)
   Note: model.S(1640,2939) curated (PR #222)

95. PA kinase (1-18:0, 2-18:1), Golgi membrane (r_3338)
   phosphatidate (1-18:0, 2-18:1) + H+ + ATP <=> ADP + 1,2-diacylglycerol 3-diphosphate (1-18:0, 2-18:1)  (Golgi membrane)
   Note: model.S(1640,2940) curated (PR #222)

96. PA kinase (1-18:1, 2-18:1), Golgi membrane (r_3339)
   phosphatidate (1-18:1, 2-18:1) + H+ + ATP <=> ADP + 1,2-diacylglycerol 3-diphosphate (1-18:1, 2-18:1)  (Golgi membrane)
   Note: model.S(1640,2941) curated (PR #222)

97. acyl-CoA:sn-glycerol-3-phosphate 1-O-acyltransferase (r_4277), EC 2.3.1.51
   Acyl-CoA + 1-acyl-sn-glycerol 3-phosphate <=> CoA + 1,2-diacyl-sn-glycerol 3-phosphate  (endoplasmic reticulum)
   Genes: ICT1 [YLR099C] or LOA1 [YPR139C]
   Note: added after new annotation (PR #142)